Transport, Outer Membrane in an organism or community that the file does not name
Subsystem of SRR9220299.asm1 (Gibbons-Lab/2021_microbiome_course_data), a genome-scale metabolic model of an organism or community that the file does not name. It holds 20 reactions.
The model file names no subsystems; reactions are grouped by the subsystem or pathway that their identifiers have in BiGG, VMH, KEGG or MetaCyc, so a group may be only a fragment of its pathway.

- 2,5-diketo-D-gluconate [extracellular space] <-> 2,5-diketo-D-gluconate [periplasm]. 2 5 diketo D gluconate transport via diffusion  extracellular to periplasm, no gene assigned.
- 2-Dehydro-D-gluconate [extracellular space] <-> 2-Dehydro-D-gluconate [periplasm]. Ketogluconate transport via diffusion  extracellular to periplasm, no gene assigned. MetaNetX MNXR94791.
- 4-Hydroxybenzoate [extracellular space] <-> 4-Hydroxybenzoate [periplasm]. 4-Hydroxybenzoate transport (extracellular), no gene assigned. MetaNetX MNXR95013.
- Benzyl alcohol [periplasm] <-> Benzyl alcohol [extracellular space]. Benzyl alcohol transport via diffusion (extraorganism to periplasm), no gene assigned. MetaNetX MNXR96361.
- Coniferol [extracellular space] <-> Coniferol [periplasm]. Conyferyl alcohol transport via diffusion  extracellular to periplasm, no gene assigned. MetaNetX MNXR96848.
- Carbon monoxide [extracellular space] <-> Carbon monoxide [periplasm]. Co transport via diffusion (extracellular to periplasm), spontaneous (no gene). MetaNetX MNXR96863.
- Creatine cytosol [extracellular space] <-> Creatine cytosol [periplasm]. Creatine transport via diffusion  extracellular to periplasm, no gene assigned.
- Creatinine [extracellular space] <-> Creatinine [periplasm]. Creatinine transport via diffusion  extracellular to periplasm, no gene assigned.
- Fe(III)dicitrate [extracellular space] + H+ [periplasm] -> Fe(III)dicitrate [periplasm] + H+ [cytosol]. Ferric-dicitrate transport via ton system (extracellular), no gene assigned. MetaNetX MNXR99509.
- Fe-enterobactin [extracellular space] + H+ [periplasm] -> Fe-enterobactin [periplasm] + H+ [cytosol]. Fe-enterobactin transport via ton system (extracellular), no gene assigned. MetaNetX MNXR99549.
- Ferulate [extracellular space] <-> Ferulate [periplasm]. Ferulate transport via diffusion  extracellular to periplasm, no gene assigned. MetaNetX MNXR99584.
- Bicarbonate [extracellular space] <-> Bicarbonate [periplasm]. Bicarbonate transport via diffusion (extracellular to periplasm), no gene assigned. Rhea 28695, 28696; MetaNetX MNXR100484.
- Indole 3 acetate [periplasm] <-> Indole 3 acetate [extracellular space]. Indole 3 acetate transport  exterior, no gene assigned.
- Maltohexaose [extracellular space] -> Maltohexaose [periplasm]. Maltohexaose transport via diffusion (extracellular to periplasm) irreversible, no gene assigned. MetaNetX MNXR101354.
- Maltose [extracellular space] -> Maltose [periplasm]. MaltoseMaltotriose transport via diffusion (extracellular to periplasm) irreversible, no gene assigned. Rhea 33171, 33172; MetaNetX MNXR101364.
- 1-O-methyl-Beta-D-glucuronate [extracellular space] <-> 1-O-methyl-Beta-D-glucuronate [periplasm]. 1-O-methyl-Beta-D-glucuronate via diffusion (extracellular), no gene assigned.
- Phenylethyl alcohol [extracellular space] <-> Phenylethyl alcohol [periplasm]. Phenylethanol transport difusion, no gene assigned.
- 3 hydroxy 5Z 8Z tetradecedienic acid [periplasm] <-> 3 hydroxy 5Z 8Z tetradecedienic acid [extracellular space]. R 3 Hydroxy acid transport diffusion C142  extracellularperiplasm, no gene assigned.
- H+ [periplasm] + Salmochelin-S4-Fe-III [extracellular space] -> H+ [cytosol] + Salmochelin-S4-Fe-III [periplasm]. Salmochelin S4 Fe III transport via ton system extracellular, no gene assigned. MetaNetX MNXR104258.
- 2 4 6 Trinitrotoluene [extracellular space] -> 2 4 6 Trinitrotoluene [periplasm]. Trinitrotoluene transport via diffusion  extracellular to periplasm  irreversible, no gene assigned.